One subsystem of SRR9220025.asm1 (Gibbons-Lab/2021_microbiome_course_data), a genome-scale metabolic model of an organism or community that the file does not name: 118 reactions and 50 genes.
The model file names no subsystems; reactions are grouped by the subsystem or pathway that their identifiers have in BiGG, VMH, KEGG or MetaCyc, so a group may be only a fragment of its pathway.

reaction | equation | compartment | EC | gene rule | PMID
2',3'-cyclic-nucleotide phosphodiesterase (UMP) (periplasm) | 2',3'-Cyclic UMP + H2O => 3 UMP + H+ | periplasm | 3.1.4.16 | k141_40_2 | -
3'-nucleotidase (UMP) (periplasm) | 3 UMP + H2O => Phosphate + Uridine | periplasm | 3.1.3.6 | k141_40_2 | -
2',3'-cyclic-nucleotide phosphodiesterase (CMP) (periplasm) | 2',3'-Cyclic CMP + H2O => 3 CMP + H+ | periplasm | 3.1.4.16 | k141_40_2 | -
3'-nucleotidase (CMP) (periplasm) | 3 CMP + H2O => Cytidine + Phosphate | periplasm | 3.1.3.6 | k141_40_2 | -
2',3'-cyclic-nucleotide phosphodiesterase (AMP) (periplasm) | 2',3'-Cyclic AMP + H2O => 3 AMP + H+ | periplasm | 3.1.4.16 | k141_40_2 | -
3'-nucleotidase (AMP) (periplasm) | 3 AMP + H2O => Adenosine + Phosphate | periplasm | 3.1.3.6 | k141_40_2 | -
2',3'-cyclic-nucleotide phosphodiesterase (GMP) (periplasm) | 2',3'-Cyclic GMP + H2O => Guanosine 3 phosphate + H+ | periplasm | 3.1.4.16 | k141_40_2 | -
3'-nucleotidase (GMP) (periplasm) | Guanosine 3 phosphate + H2O => Guanosine + Phosphate | periplasm | 3.1.3.6 | k141_40_2 | -
Adenylate kinase | AMP + ATP <=> 2 ADP | cytosol | 2.7.4.3 | k141_53_57 | -
Adentylate kinase (GTP) | AMP + GTP <=> ADP + GDP | cytosol | 2.7.4.10, 2.7.4.4 | k141_14_105 or k141_53_57 | -
Adenylate cyclase | ATP => CAMP + Diphosphate | cytosol | 4.6.1.1 | k141_35_114 | -
3',5'-cyclic-nucleotide phosphodiesterase | CAMP + H2O => AMP + H+ | cytosol | 3.1.4.17, 3.1.4.53 | k141_37_77 | -
ADPribose diphosphatase | ADPribose + H2O => AMP + 2 H+ + Alpha-D-Ribose 5-phosphate | cytosol | 3.6.1.13 | k141_62_7 | -
Ap4A synthetase | 2 ATP + H+ => P1,P4-Bis(5'-adenosyl) tetraphosphate + Diphosphate | cytosol | 2.7.7 | k141_14_135 | -
Ap4A hydrolase | P1,P4-Bis(5'-adenosyl) tetraphosphate + H2O => 2 ADP + 2 H+ | cytosol | 3.6.1.41 | - | -
ATP amine hydrolysis (spontaneous) | ATP + H2O + H+ => ITP + Ammonium | cytosol | 3.5.4.17, 3.5.4.18 | none (spontaneous) | -
Adentylate kinase (ITP) | AMP + ITP <=> ADP + IDP | cytosol | - | k141_53_57 | -
Nucleoside-triphosphatase (ITP) | H2O + ITP => H+ + IDP + Phosphate | cytosol | 3.6.1.5 | k141_14_113 | -
Nucleoside triphosphate pyrophosphorylase (itp) | H2O + ITP => H+ + IMP + Diphosphate | cytosol | 3.6.1.-, 3.6.1.8, 3.6.1.9 | k141_50_23 | -
Cytosine deaminase | Cytosine + H2O + H+ => Ammonium + Uracil | cytosol | 3.5.4.1 | k141_4_14 | -
Deoxyuridine phosphorylase | Deoxyuridine + Phosphate <=> 2-Deoxy-D-ribose 1-phosphate + Uracil | cytosol | 2.4.2.1, 2.4.2.2, 2.4.2.3, 2.4.2.4 | k141_53_104 or k141_53_95 or k141_53_96 | -
Purine-nucleoside phosphorylase (Deoxyadenosine) | Deoxyadenosine + Phosphate <=> 2-Deoxy-D-ribose 1-phosphate + Adenine | cytosol | 2.4.2.1 | k141_53_95 or k141_53_96 | -
Purine-nucleoside phosphorylase (Deoxyguanosine) | Deoxyguanosine + Phosphate <=> 2-Deoxy-D-ribose 1-phosphate + Guanine | cytosol | 2.4.2.1, 2.4.2.4 | k141_53_95 or k141_53_96 | -
Purine-nucleoside phosphorylase (Deoxyinosine) | Deoxyinosine + Phosphate <=> 2-Deoxy-D-ribose 1-phosphate + Hypoxanthine | cytosol | 2.4.2.1, 2.4.2.4 | k141_53_95 or k141_53_96 | -
Thymidine phosphorylase | Phosphate + Thymidine <=> 2-Deoxy-D-ribose 1-phosphate + Thymine | cytosol | 2.4.2.2, 2.4.2.4 | k141_53_104 or k141_53_96 | -
Hypoxanthine phosphoribosyltransferase (Hypoxanthine) | Hypoxanthine + 5-Phospho-alpha-D-ribose 1-diphosphate => IMP + Diphosphate | cytosol | 2.4.2.8 | k141_14_131 or k141_37_26 | -
Purine-nucleoside phosphorylase (Inosine) | Inosine + Phosphate <=> Hypoxanthine + Alpha-D-Ribose 1-phosphate | cytosol | 2.4.2.1, 2.4.2.15 | k141_53_95 or k141_53_96 | -
Purine-nucleoside phosphorylase (Adenosine) | Adenosine + Phosphate <=> Adenine + Alpha-D-Ribose 1-phosphate | cytosol | 2.4.2.1 | k141_53_95 or k141_53_96 or k141_9_126 | -
Adenine deaminase | Adenine + H2O + H+ => Hypoxanthine + Ammonium | cytosol | 3.5.4.2 | k141_56_12 | -
Adenine phosphoribosyltransferase | Adenine + 5-Phospho-alpha-D-ribose 1-diphosphate => AMP + Diphosphate | cytosol | 2.4.2.7, 2.4.2.8 | k141_14_131 or k141_14_96 or k141_50_41 or k141_50_92 | -
Purine-nucleoside phosphorylase (Guanosine) | Guanosine + Phosphate <=> Guanine + Alpha-D-Ribose 1-phosphate | cytosol | 2.4.2.1, 2.4.2.15 | k141_53_95 or k141_53_96 | -
Guanine phosphoribosyltransferase | Guanine + 5-Phospho-alpha-D-ribose 1-diphosphate => GMP + Diphosphate | cytosol | 2.4.2.22, 2.4.2.7, 2.4.2.8 | k141_14_131 or k141_14_96 or k141_37_26 or k141_50_41 | -
Guanylate kinase (GMP:ATP) | ATP + GMP <=> ADP + GDP | cytosol | 2.7.4.8 | k141_14_105 or k141_50_149 | -
5'-nucleotidase (GMP) | GMP + H2O => Guanosine + Phosphate | cytosol | 3.1.3.5 | k141_40_2 | -
Purine-nucleoside phosphorylase (Xanthosine) | Phosphate + Xanthosine <=> Alpha-D-Ribose 1-phosphate + Xanthine | cytosol | 2.4.2.-, 2.4.2.1 | k141_53_95 or k141_53_96 | -
Pyrimidine-nucleoside phosphorylase (uracil) | Phosphate + Uridine <=> Alpha-D-Ribose 1-phosphate + Uracil | cytosol | 2.4.2.2, 2.4.2.3 | k141_53_104 or k141_53_95 | -
Uracil phosphoribosyltransferase | 5-Phospho-alpha-D-ribose 1-diphosphate + Uracil => Diphosphate + UMP | cytosol | 2.4.2.9 | k141_10_94 or k141_50_83 | -
5'-nucleotidase (UMP) | H2O + UMP => Phosphate + Uridine | cytosol | 3.1.3.5 | k141_40_2 | -
Uridine kinase  ATPUridine | ATP + Uridine => ADP + H+ + UMP | cytosol | 2.7.1.213, 2.7.1.48 | k141_65_8 | -
UMP kinase | ATP + UMP <=> ADP + UDP | cytosol | 2.7.4.14, 2.7.4.22, 2.7.4.4 | k141_39_54 or k141_52_82 or (k141_39_54 and k141_52_82) | -
Uridine kinase (GTP:Uridine) | GTP + Uridine => GDP + H+ + UMP | cytosol | 2.7.1.48 | k141_65_8 | -
Xanthine phosphoribosyltransferase | 5-Phospho-alpha-D-ribose 1-diphosphate + Xanthine => Diphosphate + Xanthosine 5'-phosphate | cytosol | 2.4.2.22, 2.4.2.8 | k141_14_131 or k141_28_26 or k141_37_26 | -
5'-nucleotidase (XMP) | H2O + Xanthosine 5'-phosphate => Phosphate + Xanthosine | cytosol | 3.1.3.5 | k141_40_2 | -
Xanthosine hydrolase | H2O + Xanthosine => D-Ribose + Xanthine | cytosol | 3.2.2.1 | k141_37_55 | -
Cytidylate kinase (CMP) | ATP + CMP <=> ADP + CDP | cytosol | 2.7.4.14, 2.7.4.25 | k141_52_82 | -
Nucleoside-diphosphate kinase (ATP:CDP) | ATP + CDP <=> ADP + CTP | cytosol | 2.7.4.6 | k141_40_7 or k141_53_57 or k141_7_52 | -
Nucleoside-triphosphatase (CTP) | CTP + H2O => CDP + H+ + Phosphate | cytosol | 3.6.1.15, 3.6.1.5 | k141_14_113 or k141_50_23 | -
Pyruvate kinase(4) | CDP + H+ + Phosphoenolpyruvate => CTP + Pyruvate | cytosol | 2.7.1.40 | k141_7_52 | -
Ribonucleoside triphosphate reductase  CTP | CTP + Reduced thioredoxin => DCTP + H2O + Oxidized thioredoxin | cytosol | 1.17.4.2 | k141_35_6 or k141_37_96 or (k141_35_5 and k141_35_6) | -
Nucleoside-diphosphate kinase (ATP:dCDP) | ATP + DCDP <=> ADP + DCTP | cytosol | 2.7.4.6 | k141_40_7 or k141_53_57 | -
Ribonucleoside-triphosphate reductase (CTP) (flavodoxin) | CTP + Flavodoxin (reduced) - obsolete => DCTP + Flavodoxin (oxidized) - obsolete + H2O | cytosol | - | k141_35_6 or (k141_35_5 and k141_35_6) | -
Ribonucleoside-diphosphate reductase (CDP) | CDP + Reduced thioredoxin => DCDP + H2O + Oxidized thioredoxin | cytosol | 1.17.4.1 | k141_10_18 or k141_37_96 or k141_50_17 or (k141_10_17 and k141_10_18) or (k141_10_18 and k141_37_96) | -
Cytidylate kinase (dCMP) | ATP + DCMP <=> ADP + DCDP | cytosol | 2.7.4.13, 2.7.4.14, 2.7.4.25 | k141_52_82 | -
Ribonucleoside-diphosphate reductase (CDP) (glutaredoxin) | CDP + Glutaredoxin (reduced) => DCDP + Glutaredoxin (oxidized) + H2O | cytosol | - | k141_10_18 or (k141_10_17 and k141_10_18) | -
Deoxyadenylate kinase | ATP + DAMP <=> ADP + DADP | cytosol | 2.7.4.11, 2.7.4.13, 2.7.4.3 | k141_53_57 | -
Nucleoside-diphosphate kinase (ATP:dADP) | ATP + DADP <=> ADP + DATP | cytosol | 2.7.4.6 | k141_40_7 or k141_53_57 | -
DATP amine hydrolysis (spontaneous) | DATP + H2O + H+ => DITP(4-) + Ammonium | cytosol | - | none (spontaneous) | -
Nucleoside-triphosphatase (dITP) | DITP(4-) + H2O => DIDP; 2'-deoxyinosine-5'-diphosphate(3-) + H+ + Phosphate | cytosol | - | k141_50_23 | -
Nucleoside triphosphate pyrophosphorylase (ditp) | DITP(4-) + H2O => DIMP C10H12N4O7P + H+ + Diphosphate | cytosol | 3.6.1.-, 3.6.1.66 | k141_50_23 | -
5'-nucleotidase (dIMP) | DIMP C10H12N4O7P + H2O => Deoxyinosine + Phosphate | cytosol | - | - | -
GTP diphosphohydrolase | GTP + 2 H2O => GMP + 2 H+ + 2 Phosphate | cytosol | 3.6.1.5 | k141_62_63 | -
GTP amine hydrolysis (spontaneous) | GTP + H2O + H+ => Ammonium + XTP | cytosol | - | none (spontaneous) | -
Nucleoside triphosphate pyrophosphorylase (xtp) | H2O + XTP => H+ + Diphosphate + Xanthosine 5'-phosphate | cytosol | 3.6.1.-, 3.6.1.66 | k141_50_23 | -
Guanylate cyclase | GTP => 3',5'-Cyclic GMP + Diphosphate | cytosol | 4.6.1.1, 4.6.1.2 | k141_53_161 | -
3',5'-cyclic-nucleotide phosphodiesterase | 3',5'-Cyclic GMP + H2O => GMP + H+ | cytosol | 3.1.4.17, 3.1.4.35 | k141_37_77 | -
Nucleoside-diphosphate kinase (ATP:GDP) | ATP + GDP <=> ADP + GTP | cytosol | 2.7.4.6 | k141_40_7 or k141_53_57 or k141_7_52 | -
Nucleoside-diphosphate kinase (ATP:UDP) | ATP + UDP <=> ADP + UTP | cytosol | 2.7.4.6 | k141_40_7 or k141_53_57 | -
Nucleoside triphosphate pyrophosphorylase (utp) | H2O + UTP => H+ + Diphosphate + UMP | cytosol | 3.6.1.8, 3.6.1.9 | k141_48_29 | -
Ribonucleoside triphosphate reductase  UTP | Reduced thioredoxin + UTP => DUTP + H2O + Oxidized thioredoxin | cytosol | 1.17.4.2 | k141_35_6 or k141_37_96 or (k141_35_5 and k141_35_6) | -
DUTP diphosphatase | DUTP + H2O => DUMP + H+ + Diphosphate | cytosol | 3.6.1.-, 3.6.1.23, 3.6.1.9 | k141_14_68 | -
5'-nucleotidase (dUMP) | DUMP + H2O => Deoxyuridine + Phosphate | cytosol | 3.1.3.5, 3.1.3.89 | k141_40_2 | -
Deoxyuridine kinase (ATP:Deoxyuridine) | ATP + Deoxyuridine => ADP + DUMP + H+ | cytosol | 2.7.1.145, 2.7.1.21 | k141_10_88 | -
Thymidylate synthase | DUMP + 5,10-Methylenetetrahydrofolate => 7,8-Dihydrofolate + DTMP | cytosol | 2.1.1.45 | k141_52_105 | -
DTMP kinase | ATP + DTMP <=> ADP + DTDP | cytosol | 2.7.4.12, 2.7.4.13, 2.7.4.9 | k141_37_141 | -
Nucleoside-diphosphate kinase (ATP:dTDP) | ATP + DTDP <=> ADP + DTTP | cytosol | 2.7.4.6 | k141_40_7 or k141_53_57 | -
Nucleoside triphosphate pyrophosphorylase (dttp) | DTTP + H2O => DTMP + H+ + Diphosphate | cytosol | 3.6.1.19, 3.6.1.9 | k141_48_29 | -
5'-nucleotidase (dTMP) | DTMP + H2O => Phosphate + Thymidine | cytosol | 3.1.3.35, 3.1.3.5, 3.1.3.89 | k141_40_2 | -
Thymidine kinase (ATP:thymidine) | ATP + Thymidine => ADP + DTMP + H+ | cytosol | 2.7.1.145, 2.7.1.21 | k141_10_88 | -
Uridylate kinase (dUMP) | ATP + DUMP <=> ADP + DUDP | cytosol | 2.7.4.13, 2.7.4.4, 2.7.4.9 | k141_37_141 or k141_39_54 or k141_52_82 | -
Nucleoside-diphosphate kinase (ATP:dUDP) | ATP + DUDP <=> ADP + DUTP | cytosol | 2.7.4.6 | k141_40_7 or k141_53_57 | -
Ribonucleoside-triphosphate reductase (UTP) (flavodoxin) | Flavodoxin (reduced) - obsolete + UTP => DUTP + Flavodoxin (oxidized) - obsolete + H2O | cytosol | - | k141_35_6 or (k141_35_5 and k141_35_6) | -
Nicotinate-nucleotide adenylyltransferase | ATP + H+ + Nicotinate D-ribonucleotide <=> Deamino-NAD+ + Diphosphate | cytosol | 2.7.7.1, 2.7.7.18 | k141_7_32 | -
5'-nucleotidase (IMP) | H2O + IMP => Inosine + Phosphate | periplasm | 3.1.3.5, 3.1.3.99 | k141_40_2 | -
5'-nucleotidase (dUMP) | DUMP + H2O => Deoxyuridine + Phosphate | periplasm | 3.1.3.5, 3.1.3.89 | k141_40_2 | -
5'-nucleotidase (UMP) | H2O + UMP => Phosphate + Uridine | periplasm | 3.1.3.5 | k141_40_2 | -
5'-nucleotidase (dCMP) | DCMP + H2O => Deoxycytidine + Phosphate | cytosol | 3.1.3.5, 3.1.3.89 | k141_40_2 | -
Deoxycytidine deaminase | Deoxycytidine + H2O + H+ => Deoxyuridine + Ammonium | cytosol | 3.5.4.5 | k141_53_102 | -
5'-nucleotidase (dCMP) | DCMP + H2O => Deoxycytidine + Phosphate | periplasm | 3.1.3.5, 3.1.3.89 | k141_40_2 | -
5'-nucleotidase (CMP) | CMP + H2O => Cytidine + Phosphate | cytosol | 3.1.3.5, 3.1.3.91 | k141_40_2 | -
Cytidine deaminase | Cytidine + H2O + H+ => Ammonium + Uridine | cytosol | 3.5.4.5 | k141_53_102 | -
ATP:cytidine 5'-phosphotransferase | ATP + Cytidine => ADP + CMP + H+ | cytosol | 2.7.1.213, 2.7.1.48 | k141_65_8 | -
Cytidine kinase (GTP) | Cytidine + GTP => CMP + GDP + H+ | cytosol | 2.7.1.213, 2.7.1.48 | k141_65_8 | -
5'-nucleotidase (dTMP) | DTMP + H2O => Phosphate + Thymidine | periplasm | 3.1.3.35, 3.1.3.5, 3.1.3.89 | k141_40_2 | -
5'-nucleotidase (dAMP) | DAMP + H2O => Deoxyadenosine + Phosphate | cytosol | 3.1.3.5, 3.1.3.89 | k141_40_2 | -
Deoxyadenosine deaminase | Deoxyadenosine + H2O + H+ => Deoxyinosine + Ammonium | cytosol | 3.5.4.4 | k141_4_14 | -
5'-nucleotidase (dAMP) | DAMP + H2O => Deoxyadenosine + Phosphate | periplasm | 3.1.3.5, 3.1.3.89 | k141_40_2 | -
5'-nucleotidase (AMP) | AMP + H2O => Adenosine + Phosphate | cytosol | 3.1.3.5 | k141_40_2 | -
Adenosine deaminase | Adenosine + H2O + H+ => Inosine + Ammonium | cytosol | 3.5.4.4 | k141_4_14 | -
Inosine hydrolase | H2O + Inosine => Hypoxanthine + D-Ribose | cytosol | 3.2.2.1, 3.2.2.2, 3.2.2.8 | k141_37_55 | -
Adenosine kinase | Adenosine + ATP => ADP + AMP + H+ | cytosol | 2.7.1.20, 2.7.1.74 | k141_53_57 | -
Nucleoside-triphosphatase (GTP) | GTP + H2O => GDP + H+ + Phosphate | cytosol | 3.6.1.15, 3.6.1.5, 3.6.5.1, 3.6.5.2, 3.6.5.3, 3.6.5.4, 3.6.5.5, 3.6.5.6 | k141_14_113 or k141_37_166 or k141_50_162 or k141_53_89 or (k141_50_23 and k141_53_88 and k141_53_89) | -
Nucleoside triphosphate pyrophosphorylase (gtp) | GTP + H2O => GMP + H+ + Diphosphate | cytosol | 3.6.1.-, 3.6.1.8, 3.6.1.9 | k141_37_80 | -
Pyruvate kinase(2) | H+ + Phosphoenolpyruvate + UDP => Pyruvate + UTP | cytosol | 2.7.1.40 | k141_7_52 | -
Pyruvate kinase(3) | GDP + H+ + Phosphoenolpyruvate => GTP + Pyruvate | cytosol | 2.7.1.40 | k141_7_52 | -
Ribonucleoside-diphosphate reductase (ADP) | ADP + Reduced thioredoxin => DADP + H2O + Oxidized thioredoxin | cytosol | 1.17.4.1 | k141_10_18 or k141_37_96 or k141_50_17 or (k141_10_17 and k141_10_18) or (k141_10_17 and k141_50_17) or (k141_10_18 and k141_37_96) | -
Ribonucleoside-diphosphate reductase (ADP) (glutaredoxin) | ADP + Glutaredoxin (reduced) => DADP + Glutaredoxin (oxidized) + H2O | cytosol | - | k141_10_18 or (k141_10_17 and k141_10_18) | -
Ribonucleoside-diphosphate reductase (GDP) | GDP + Reduced thioredoxin => DGDP + H2O + Oxidized thioredoxin | cytosol | 1.17.4.1 | k141_10_18 or k141_37_96 or k141_50_17 or (k141_10_17 and k141_10_18) or (k141_10_18 and k141_37_96) | -
Deoxyguanylate kinase (dGMP:ATP) | ATP + DGMP <=> ADP + DGDP | cytosol | 2.7.4.12, 2.7.4.13, 2.7.4.8 | k141_14_105 or k141_50_149 | -
Nucleoside-diphosphate kinase (ATP:dGDP) | ATP + DGDP <=> ADP + DGTP | cytosol | 2.7.4.6 | k141_40_7 or k141_53_57 | -
Nucleoside triphosphate pyrophosphorylase (dgtp) | DGTP + H2O => DGMP + H+ + Diphosphate | cytosol | 3.6.1.-, 3.6.1.19, 3.6.1.9 | k141_37_80 | -
5'-nucleotidase (dGMP) | DGMP + H2O => Deoxyguanosine + Phosphate | cytosol | 3.1.3.5, 3.1.3.89 | k141_40_2 | -
Ribonucleoside-diphosphate reductase (GDP) (glutaredoxin) | GDP + Glutaredoxin (reduced) => DGDP + Glutaredoxin (oxidized) + H2O | cytosol | - | k141_10_18 or (k141_10_17 and k141_10_18) | -
Ribonucleoside-diphosphate reductase (UDP) | Reduced thioredoxin + UDP => DUDP + H2O + Oxidized thioredoxin | cytosol | 1.17.4.1 | k141_10_18 or k141_37_96 or k141_50_17 or (k141_10_17 and k141_10_18) or (k141_10_17 and k141_50_17) or (k141_10_18 and k141_37_96) | -
Ribonucleoside-diphosphate reductase (UDP) (glutaredoxin) | Glutaredoxin (reduced) + UDP => DUDP + Glutaredoxin (oxidized) + H2O | cytosol | - | k141_10_18 or (k141_10_17 and k141_10_18) | -
Ribonucleoside triphosphate reductase  ATP | ATP + Reduced thioredoxin => DATP + H2O + Oxidized thioredoxin | cytosol | 1.17.4.2 | k141_35_6 or k141_37_96 or (k141_35_5 and k141_35_6) | -
Ribonucleoside-triphosphate reductase (ATP) (flavodoxin) | ATP + Flavodoxin (reduced) - obsolete => DATP + Flavodoxin (oxidized) - obsolete + H2O | cytosol | - | k141_35_6 or (k141_35_5 and k141_35_6) | -
Ribonucleoside triphosphate reductase  GTP | GTP + Reduced thioredoxin => DGTP + H2O + Oxidized thioredoxin | cytosol | 1.17.4.2 | k141_35_6 or k141_37_96 or (k141_35_5 and k141_35_6) | -
Ribonucleoside-triphosphate reductase (GTP) (flavodoxin) | Flavodoxin (reduced) - obsolete + GTP => DGTP + Flavodoxin (oxidized) - obsolete + H2O | cytosol | - | k141_35_6 or (k141_35_5 and k141_35_6) | -

Genes: k141_40_2, k141_4_14, k141_56_12, k141_53_57, k141_14_105, k141_35_114, k141_62_7, k141_14_131, k141_14_96, k141_50_41, k141_50_92, k141_14_135, k141_53_102, k141_65_8, k141_52_82, k141_50_149, k141_37_141, k141_10_88, k141_53_104, k141_53_95, k141_53_96, k141_14_68, k141_62_63, k141_53_161, k141_37_26, k141_37_55, k141_40_7, k141_7_52, k141_7_32, k141_14_113, k141_50_23, k141_37_166, k141_50_162, k141_53_89, k141_53_88, k141_37_80, k141_48_29, k141_37_77, k141_9_126, k141_10_18, k141_37_96, k141_50_17, k141_10_17, k141_35_6, k141_35_5, k141_52_105, k141_39_54, k141_10_94, k141_50_83, k141_28_26

Subsystem: Nucleotide Salvage Pathway